Glutamate metabolism in Salmonella enterica subsp enterica serovar Enteritidis str 607308 19
Subsystem of AGORA2 Salmonella enterica subsp enterica serovar Enteritidis str 607308 19, a genome-scale metabolic model of Salmonella enterica subsp enterica serovar Enteritidis str 607308 19, version 2.01. It holds 9 reactions and 13 genes.

reaction | equation | compartment | EC | gene rule | PMID
glutamate racemase | D-Glutamate <=> L-glutamate | cytosol | 5.1.1.3 | 887069.3.619.peg | -
L-Alanine Transaminase | 2-Oxoglutarate + L-alanine <=> L-glutamate + Pyruvate | cytosol | 2.6.1.2 | 887069.3.341.peg | -
Glutamine Synthetase | ATP + L-glutamate + Ammonium => ADP + L-glutamine + proton + hydrogenphosphate | cytosol | 6.3.1.2 | 887069.3.477_18.peg | -
glutaminase | L-glutamine + Water => L-glutamate + Ammonium | cytosol | 1.4.1.13, 1.4.7.1, 3.5.1.2, 3.5.1.38, 4.3.3.6, 6.3.4.2, 6.3.5.2, 6.3.5.4, 6.3.5.5 | 887069.3.2489.peg | -
L-Glutamate:NADP+ oxidoreductase (transaminating) | 2 L-glutamate + Nicotinamide adenine dinucleotide phosphate <=> 2-Oxoglutarate + L-glutamine + proton + Nicotinamide adenine dinucleotide phosphate - reduced | cytosol | 1.4.1.13 | SEEE0819_RS32570 and (SEEE0819_RS40255 or SEEE0819_RS27410 or SEEE0819_RS32575) | -
4-aminobutyrate transaminase | 4-Aminobutanoate + 2-Oxoglutarate => L-glutamate + Succinic semialdehyde | cytosol | 2.6.1.19 | SEEE0819_RS39850 | -
glutamate synthase (NADH2) | 2-Oxoglutarate + L-glutamine + proton + Nicotinamide adenine dinucleotide - reduced => 2 L-glutamate + Nicotinamide adenine dinucleotide | cytosol | 1.4.1.13 | 887069.3.1803_1.peg or 887069.3.1804_2.peg or 887069.3.687_2.peg | -
1-pyrroline-5-carboxylate dehydrogenase | 1-Pyrroline-5-carboxylate + 2 Water + Nicotinamide adenine dinucleotide => L-glutamate + proton + Nicotinamide adenine dinucleotide - reduced | cytosol | 1.5.1.12 | SEEE0819_RS44960 | -
1-pyrroline-5-carboxylate dehydrogenase | L-Glutamate 5-semialdehyde + Water + Nicotinamide adenine dinucleotide => L-glutamate + 2 proton + Nicotinamide adenine dinucleotide - reduced | cytosol | 1.5.1.12 | SEEE0819_RS44960 | -

Genes: SEEE0819_RS39850, 887069.3.341.peg, 887069.3.477_18.peg, 887069.3.2489.peg, SEEE0819_RS32570, SEEE0819_RS40255, SEEE0819_RS27410, SEEE0819_RS32575, 887069.3.619.peg, 887069.3.1803_1.peg, 887069.3.1804_2.peg, 887069.3.687_2.peg, SEEE0819_RS44960